One subsystem of yeast (arianccbasile/FBA_OLISSIPO_Winter_School), a genome-scale metabolic model of an organism or community that the file does not name: 5 reactions and 5 genes.
The model file names no subsystems; reactions are grouped by the subsystem or pathway that their identifiers have in BiGG, VMH, KEGG or MetaCyc, so a group may be only a fragment of its pathway.

1. Fatty acid  CoA ligase  hexadecanoate, EC 6.2.1.3
   ATP + CoA + Hexadecanoate (n-C16:0) => AMP + Palmitoyl-CoA (n-C16:0CoA) + Diphosphate  (cytosol)
   Genes: G_sp_P30624_LCF1_YEAST or sp_P38137_FAT2_YEAST or sp_P39002_LCF3_YEAST or sp_P47912_LCF4_YEAST or sp_Q12275_YO093_YEAST

2. Fatty acid  CoA ligase  hexadecenoate
   ATP + CoA + Hexadecenoate (n-C16:1) => AMP + Hexadecenoyl-CoA (n-C16:1CoA) + Diphosphate  (cytosol)
   Genes: G_sp_P30624_LCF1_YEAST or sp_P38137_FAT2_YEAST or sp_P39002_LCF3_YEAST or sp_P47912_LCF4_YEAST or sp_Q12275_YO093_YEAST

3. Fatty acid  CoA ligase  octadecanoate, EC 6.2.1.3
   ATP + CoA + Octadecanoate (n-C18:0) => AMP + Diphosphate + Stearoyl-CoA (n-C18:0CoA)  (cytosol)
   Genes: G_sp_P30624_LCF1_YEAST or sp_P39002_LCF3_YEAST or sp_P47912_LCF4_YEAST or sp_Q12275_YO093_YEAST

4. Fatty acid  CoA ligase  octadecenoate
   ATP + CoA + Octadecenoate (n-C18:1) => AMP + Octadecenoyl-CoA (n-C18:1CoA) + Diphosphate  (cytosol)
   Genes: G_sp_P30624_LCF1_YEAST or sp_P38137_FAT2_YEAST or sp_P39002_LCF3_YEAST or sp_P47912_LCF4_YEAST or sp_Q12275_YO093_YEAST

5. Fatty-acid--CoA ligase (octanoate), EC 6.2.1.3
   ATP + CoA + Octanoate (n-C8:0) => AMP + Octanoyl-CoA (n-C8:0CoA) + Diphosphate  (cytosol)
   Genes: sp_Q12275_YO093_YEAST

Genes: G_sp_P30624_LCF1_YEAST, sp_P38137_FAT2_YEAST, sp_P39002_LCF3_YEAST, sp_P47912_LCF4_YEAST, sp_Q12275_YO093_YEAST

Subsystem: Fatty acid activation